Phosphatidylethanolamine Biosynthesis PE(20:4(5Z,8Z,11Z,14Z)/18:3(6Z,9Z,12Z)) (SMP0150680, PW152349)

Organism: Bos taurus
Category: Metabolite Pathway / Metabolic
Propagated by homology from SMP0015557

Description
Phosphatidylethanolamines (PE) are a class of phospholipids that incorporate a phosphoric acid headgroup into a diacylglycerol backbone. They are the second most abundant phospholipid in eukaryotic cell membranes, and contrary to phosphatidylcholine, it is concentrated with phosphatidylserine in the cell membrane's inner leaflet. In Homo sapiens, there exist two phosphatidylethanolamine biosynthesis pathways. In the visualization, all enzymes that are dark green in colour are membrane-localized. The first pathway synthesizes phosphatidylethanolamine from ethanolamine via the Kennedy pathway. First, the cytosol-localized enzyme choline/ethanolamine kinase catalyzes the conversion of choline into phosphocholine. Second, choline-phosphate cytidylyltransferase, localized to the endoplasmic reticulum membrane, catalyzes the conversion of phosphocholine to CDP-choline. Last, choline/ethanolaminephosphotransferase catalyzes phosphatidylcholine biosynthesis from CDP-choline. It requires either magnesium or manganese ions as cofactors. Phosphatidylethanolamine is also synthesized from phosphatidylserine at the mitochondrial inner membrane by phosphatidylserine decarboxylase. Phosphatidylserine, itself, is synthesized using a base-exchange reaction with phosphatidylcholine. This reaction is catalyzed by phosphatidylserine synthase which is located in the endoplasmic reticulum membrane.

Proteins
Ethanolamine-phosphate cytidylyltransferase (PCYT2, Q5EA75)

Metabolites
Adenosine diphosphate; Adenosine triphosphate; Carbon dioxide; CDP-ethanolamine; Choline; Cytidine monophosphate; Cytidine triphosphate; DG(20:4(5Z,8Z,11Z,14Z)/18:3(6Z,9Z,12Z)/0:0); Ethanolamine; Hydrogen Ion; L-Serine; O-Phosphoethanolamine; PC(20:4(5Z,8Z,11Z,14Z)/18:3(6Z,9Z,12Z)); PE(20:4(5Z,8Z,11Z,14Z)/18:3(6Z,9Z,12Z)); Phosphatidylcholine; PS(20:4(5Z,8Z,11Z,14Z)/18:3(6Z,9Z,12Z)); Pyrophosphate

Reactions among these elements
1. Ethanolamine + Adenosine triphosphate => O-Phosphoethanolamine + Adenosine diphosphate + Hydrogen Ion; catalyst: Choline/ethanolamine kinase
2. Cytidine triphosphate + O-Phosphoethanolamine => Pyrophosphate + CDP-ethanolamine; catalyst: Ethanolamine-phosphate cytidylyltransferase (PCYT2)
3. CDP-ethanolamine + DG(20:4(5Z,8Z,11Z,14Z)/18:3(6Z,9Z,12Z)/0:0) => Cytidine monophosphate + PE(20:4(5Z,8Z,11Z,14Z)/18:3(6Z,9Z,12Z)); catalyst: Choline/ethanolaminephosphotransferase
4. PC(20:4(5Z,8Z,11Z,14Z)/18:3(6Z,9Z,12Z)) + L-Serine => Choline + PS(20:4(5Z,8Z,11Z,14Z)/18:3(6Z,9Z,12Z)); catalyst: Phosphatidylserine synthase
5. PS(20:4(5Z,8Z,11Z,14Z)/18:3(6Z,9Z,12Z)) => PE(20:4(5Z,8Z,11Z,14Z)/18:3(6Z,9Z,12Z)) + Carbon dioxide; catalyst: Phosphatidylserine decarboxylase

References
PMID 19393038, PMID 16305752, PMID 6859873